One subsystem of gel_base_model (margu2/iGEL604-GEM), a genome-scale metabolic model of an organism or community that the file does not name: 6 reactions and 4 genes.

- H2O + 2 Formaldehyde <=> Formate + Methanol in the system. formaldehyde:formaldehyde oxidoreductase (EC 1.2.98.1), encoded by IB49_13915. Included by getKEGGModelForOrganism (using HMMs)
- NAD+ + trans-3-Chloro-2-propene-1-ol <=> NADH + H+ + trans-3-Chloroallyl aldehyde in the system. trans-3-Chloro-2-propene-1-ol:NAD+ oxidoreductase (EC 1.1.1.1), encoded by IB49_13935 or IB49_13915 or IB49_02205. Included by getKEGGModelForOrganism (using HMMs)
- H2O + trans-3-Chloroallyl aldehyde <=> 2 H+ + trans-3-Chloroacrylic acid in the system. rxn03552 (EC 1.2.1.3), encoded by IB49_05715. Included by getKEGGModelForOrganism (using HMMs)
- NAD+ + cis-3-Chloro-2-propene-1-ol <=> NADH + H+ + cis-3-Chloroallyl aldehyde in the system. cis-3-chloro-2-propene-1-ol:NAD+ oxidoreductase (EC 1.1.1.1), encoded by IB49_13935 or IB49_13915 or IB49_02205. Included by getKEGGModelForOrganism (using HMMs)
- H2O + cis-3-Chloroallyl aldehyde <=> 2 H+ + cis-3-Chloroacrylic acid in the system. rxn06890 (EC 1.2.1.3), encoded by IB49_05715. Included by getKEGGModelForOrganism (using HMMs)
- H2O + NAD+ + Chloroacetaldehyde <=> NADH + H+ + Chloroacetic acid in the system. Chloroacetaldehyde:NAD+ oxidoreductase (EC 1.2.1.3), encoded by IB49_05715. Included by getKEGGModelForOrganism (using HMMs)

Genes: IB49_13915, IB49_13935, IB49_02205, IB49_05715

Subsystem: Chloroalkane and chloroalkene degradation